One subsystem of Model Exported from COBRA Toolbox (sybirg/S12_gem), a genome-scale metabolic model of an organism or community that the file does not name: 4 reactions and 5 genes.

- (S)-1-pyrroline-5-carboxylate + NADH-P-OR-NOP + 2 H+ => NAD(P)+ + L-proline in the unknownCompartment1. pyrroline-5-carboxylate reductase;PCA reductase, encoded by RPPX_RS11030.
- 2-oxoglutarate + L-ornithine <=> L-glutamate + L-glutamate-5-semialdehyde in the unknownCompartment1. ornithine aminotransferase;ornithine delta-transaminase;ornithine delta-aminotransferase;ornithine-delta-aminotransferase, encoded by RPPX_RS02295 or RPPX_RS07400.
- ATP + L-glutamate => ADP + gamma-L-glutamyl 5-phosphate in the unknownCompartment1. glutamate 5-kinase;gamma-glutamyl kinase, encoded by RPPX_RS05730.
- gamma-L-glutamyl 5-phosphate + NADPH + H+ => L-glutamate-5-semialdehyde + NADP+ + phosphate in the unknownCompartment1. glutamate-5-semialdehyde dehydrogenase;gamma-glutamyl phosphate reductase, encoded by RPPX_RS12680.

Genes: RPPX_RS12680, RPPX_RS05730, RPPX_RS11030, RPPX_RS02295, RPPX_RS07400

Subsystem: L-proline biosynthesis III